AGORA 1.03 Campylobacter curvus 525.92: Alanine and aspartate metabolism
Organism: Campylobacter curvus 525.92
8 reactions and 15 genes.

- L-alanine ⇌ D-alanine in the cytosol. Alanine Racemase (EC 5.1.1.1), encoded by 360105.10.peg.1453.
- 2 D-alanine + ATP → ADP + D-Alanyl-D-alanine + H+ + phosphate in the cytosol. D-alanine--D-alanine ligase (EC 6.3.2.4), encoded by 360105.10.peg.969.
- D-alanine + FAD + H2O → FADH2 + Ammonium + pyruvate in the cytosol. D-Amino acid dehydrogenase (EC 1.4.99.1), encoded by 360105.10.peg.206.
- L-asparagine + H2O → L-aspartate(1-) + Ammonium in the cytosol. L-Asparagine Amidohydrolase / Cyanoamino Acid Metabolism / Nitrogen Metabolism Ec:3.5.1.1 Ec:3.5.1.38, encoded by 360105.10.peg.1627 or 360105.10.peg.830.
- L-aspartate(1-) + ATP + L-citrulline ⇌ AMP + N(omega)-(L-Arginino)succinate + H+ + Diphosphate in the cytosol. argininosuccinate synthase, reversible, encoded by 360105.10.peg.1091.
- N(omega)-(L-Arginino)succinate ⇌ L-argininium(1+) + Fumarate in the cytosol. Argininosuccinate Lyase (EC 4.3.2.1), encoded by 360105.10.peg.442 or 360105.10.peg.52 or 360105.10.peg.584.
- L-aspartate(1-) → Fumarate + Ammonium in the cytosol. L-aspartase (EC 4.3.1.1), encoded by 360105.10.peg.1399 or 360105.10.peg.1400 or 360105.10.peg.1485 or 360105.10.peg.753.
- 2-Oxoglutarate + L-aspartate(1-) ⇌ L-glutamate(1-) + Oxaloacetate in the cytosol. Aspartate Transaminase (EC 2.6.1.1), encoded by 360105.10.peg.1022 or 360105.10.peg.222.

Genes: 360105.10.peg.969, 360105.10.peg.1453, 360105.10.peg.442, 360105.10.peg.52, 360105.10.peg.584, 360105.10.peg.1091, 360105.10.peg.1399, 360105.10.peg.1400, 360105.10.peg.1485, 360105.10.peg.753, 360105.10.peg.1022, 360105.10.peg.222, 360105.10.peg.206, 360105.10.peg.1627, 360105.10.peg.830